Pathway: Lysine degradation - Gordonia sp. SMJS1
KEGG pathway gos00310
Organism: Gordonia sp. SMJS1 (Prokaryotes > Bacteria > Actinomycetota > Gordonia)
The steps and any description are KEGG's general ones. This genome's genes are matched to them by orthology.
Only part of this genome's gene assignments is listed here.
Class: Metabolism > Amino acid metabolism

## Reactions
5-Oxopentanoate <=> Glutarate. 5-Oxopentanoate + NAD+ + H2O <=> Glutarate + NADH + H+ (R02401, EC 1.2.1.20). Catalysed by succinate-semialdehyde dehydrogenase / glutarate-semialdehyde dehydrogenase: QAD21_00995, QAD21_04775, QAD21_13530, QAD21_19885.
Crotonoyl-CoA => (S)-3-Hydroxybutanoyl-CoA. (S)-3-Hydroxybutanoyl-CoA <=> Crotonoyl-CoA + H2O (R03026, EC 4.2.1.17). Catalysed by enoyl-CoA hydratase: QAD21_04055, QAD21_16400, QAD21_20375; 3-hydroxyacyl-CoA dehydrogenase / enoyl-CoA hydratase / 3-hydroxybutyryl-CoA epimerase: QAD21_22080.
(S)-3-Hydroxybutanoyl-CoA <=> Acetoacetyl-CoA. (S)-3-Hydroxybutanoyl-CoA + NAD+ <=> Acetoacetyl-CoA + NADH + H+ (R01975, EC 1.1.1.35). Catalysed by 3-hydroxyacyl-CoA dehydrogenase / enoyl-CoA hydratase / 3-hydroxybutyryl-CoA epimerase: QAD21_22080.
Acetoacetyl-CoA => Acetyl-CoA. 2 Acetyl-CoA <=> CoA + Acetoacetyl-CoA (R00238, EC 2.3.1.9). Catalysed by acetyl-CoA C-acetyltransferase: QAD21_07180, QAD21_09370, QAD21_16780, QAD21_19335, QAD21_20365, QAD21_20455, QAD21_21770, QAD21_22085.
Enzyme N6-(dihydrolipoyl)lysine => Enzyme N6-(lipoyl)lysine. Enzyme N6-(dihydrolipoyl)lysine + NAD+ <=> Enzyme N6-(lipoyl)lysine + NADH + H+ (R07618, EC 1.8.1.4). Catalysed by dihydrolipoyl dehydrogenase: lpdA (QAD21_03375), lpdA (QAD21_22880).
4-Trimethylammoniobutanal => 4-Trimethylammoniobutanoate. 4-Trimethylammoniobutanal + NAD+ + H2O <=> 4-Trimethylammoniobutanoate + NADH + H+ (R03283, EC 1.2.1.3). Catalysed by aldehyde dehydrogenase (NAD+): QAD21_04330, QAD21_07620, QAD21_18760, QAD21_20610.
